One subsystem of AGORA2 Clostridium bolteae 90B7, a genome-scale metabolic model of Clostridium bolteae 90B7, version 2.01: 8 reactions and 11 genes.

1. 7alpha,12alpha-dihydroxy-3-oxochol-4-enoate hydro-lyase
   7alpha,12alpha-Dihydroxy-3-oxochol-4-enoate ⇌ Water + 12alpha-Hydroxy-3-oxochola-4,6-dienoate  (cytosol)
   Genes: WP_002569633.1 or WP_002568011.1

2. Glycochenodeoxycholate hydrolysis by bile salt hydrolase (EC 3.5.1.24)
   glycochenodeoxycholate + Water → chenodeoxycholate + Glycine + proton  (extracellular space)
   Genes: 997896.4.5740_18.peg

3. Glycocholate hydrolysis by bile salt hydrolase (EC 3.5.1.24)
   glycocholate + Water → Cholate + Glycine + proton  (extracellular space)
   Genes: 997896.4.5740_18.peg

4. Glycodeoxycholate hydrolysis by bile salt hydrolase (EC 3.5.1.24)
   Glycodeoxycholic Acid + Water → deoxycholic acid + Glycine + proton  (extracellular space)
   Genes: HMPREF1096_RS05770 or HMPREF1096_RS13290 or HMPREF1096_RS22005 or HMPREF1096_RS10665 or WP_002565429.1 or WP_002569457.1 or WP_002567137.1

5. rxn03289
   3alpha,7alpha,12alpha,24-Tetrahydroxy-5beta-cholestanoyl-CoA + Nicotinamide adenine dinucleotide ⇌ 3alpha,7alpha,12alpha-trihydroxy-24-oxo-5beta-cholestan-26-oyl-CoA(4-) + proton + Nicotinamide adenine dinucleotide - reduced  (cytosol)
   Genes: HMPREF1096_RS22885

6. Taurochenodeoxycholate hydrolysis by bile salt hydrolase (EC 3.5.1.24, EC 3.5.1.74)
   Water + taurochenodeoxycholate → chenodeoxycholate + proton + Taurine  (extracellular space)
   Genes: 997896.4.5740_18.peg

7. Taurocholate hydrolysis by bile salt hydrolase (EC 3.5.1.24)
   Water + taurocholate → Cholate + proton + Taurine  (extracellular space)
   Genes: 997896.4.5740_18.peg

8. Taurodeoxycholate hydrolysis by bile salt hydrolase (EC 3.5.1.24)
   Water + Taurodeoxycholic acid → deoxycholic acid + Taurine  (extracellular space)
   Genes: WP_002565429.1 or WP_002569457.1 or WP_002567137.1 or HMPREF1096_RS05770 or HMPREF1096_RS13290 or HMPREF1096_RS22005 or HMPREF1096_RS10665

Genes: WP_002569633.1, WP_002568011.1, 997896.4.5740_18.peg, HMPREF1096_RS05770, HMPREF1096_RS13290, HMPREF1096_RS22005, HMPREF1096_RS10665, WP_002565429.1, WP_002569457.1, WP_002567137.1, HMPREF1096_RS22885

Subsystem: Bile acid metabolism